Valine, leucine and isoleucine biosynthesis in Salmonella enterica subsp. arizonae serovar 62:z4,z23:- str. RSK2980
Subsystem of Path2Models BMID000000141069, a genome-scale metabolic model of Salmonella enterica subsp. arizonae serovar 62:z4,z23:- str. RSK2980. It holds 24 reactions and 32 genes.
The model assigns no subsystems; reactions are grouped by the KEGG pathway of their KEGG reaction, so a group may be only a fragment of its pathway. Arrows are two-way because the pipeline did not curate directions.

1. R03898, EC 4.2.1.35
   H2O + citraconate(2-) ⇌ D-erythro-3-methylmalate(2-)  (intracellular)
   Genes: SARI_02891 or SARI_02892

2. (2R,3S)-3-methylmalate:NAD+ oxidoreductase, EC 1.1.1.85, 1.1.1.n5
   NADH(2-) + CO(2) + 2-oxobutanoate ⇌ D-erythro-3-methylmalate(2-) + NAD(+)  (intracellular)
   Genes: SARI_02890

3. 3-Isopropylmalate:NAD+ oxidoreductase, EC 1.1.1.85
   H(+) + NADH(2-) + (2S)-2-isopropyl-3-oxosuccinate(2-) ⇌ NAD(+) + (2R,3S)-3-isopropylmalate(2-)  (intracellular)
   Genes: SARI_02890

4. 3-Isopropylmalate hydro-lyase, EC 4.2.1.33
   (2R,3S)-3-isopropylmalate(2-) ⇌ 2-isopropylmaleate(2-) + H2O  (intracellular)
   Genes: SARI_02891 or SARI_02892

5. 2-Isopropylmalate hydro-lyase, EC 4.2.1.33
   (2S)-2-isopropylmalate(2-) ⇌ 2-isopropylmaleate(2-) + H2O  (intracellular)
   Genes: SARI_02891 or SARI_02892 or MetaCyc_GH9O_139_MONOMER or MetaCyc_GH9O_140_MONOMER or MetaCyc_GH9O_3264_MONOMER

6. L-leucine:NAD+ oxidoreductase (deaminating), EC 1.4.1.9
   H(+) + NADH(2-) + NH4(+) + 4-methyl-2-oxopentanoate ⇌ L-leucine zwitterion + H2O + NAD(+)  (intracellular)
   Genes: SARI_03749

7. L-Leucine:2-oxoglutarate aminotransferase, EC 2.6.1.42, 2.6.1.6, 2.6.1.67
   4-methyl-2-oxopentanoate + L-glutamate ⇌ L-leucine zwitterion + 2-oxoglutarate  (intracellular)
   Genes: SARI_03749 or MetaCyc_GH9O_4838_MONOMER

8. L-Valine:2-oxoglutarate aminotransferase, EC 2.6.1.42, 2.6.1.6
   3-methyl-2-oxobutanoate + L-glutamate ⇌ L-valine zwitterion + 2-oxoglutarate  (intracellular)
   Genes: SARI_03749 or SARI_00569 or SARI_03971 or MetaCyc_GH9O_4838_MONOMER

9. L-Isoleucine:2-oxoglutarate aminotransferase, EC 2.6.1.42, 2.6.1.67
   2-oxoglutarate + L-isoleucine zwitterion ⇌ (S)-3-methyl-2-oxovalerate + L-glutamate  (intracellular)
   Genes: SARI_03749 or MetaCyc_GH9O_4838_MONOMER

10. (R)-2,3-Dihydroxy-3-methylpentanoate hydro-lyase, EC 4.2.1.9
   H2O + (S)-3-methyl-2-oxovalerate ⇌ (2R,3R)-2,3-dihydroxy-3-methylpentanoate  (intracellular)
   Genes: SARI_03748 or MetaCyc_GH9O_4839_MONOMER

11. (R)-2,3-Dihydroxy-3-methylpentanoate:NADP+ oxidoreductase (isomerizing), EC 1.1.1.86
   H(+) + (R)-3-hydroxy-3-methyl-2-oxopentanoate + NADPH ⇌ (2R,3R)-2,3-dihydroxy-3-methylpentanoate + NADP(+)  (intracellular)
   Genes: SARI_03745

12. (R)-2,3-Dihydroxy-3-methylbutanoate:NADP+ oxidoreductase (isomerizing), EC 1.1.1.86
   H(+) + 3-hydroxy-3-methyl-2-oxobutanoate + NADPH ⇌ NADP(+) + 2,3-dihydroxy-3-methylbutanoate  (intracellular)
   Genes: SARI_03745

13. 2,3-Dihydroxy-3-methylbutanoate hydro-lyase, EC 4.2.1.9
   2,3-dihydroxy-3-methylbutanoate ⇌ H2O + 3-methyl-2-oxobutanoate  (intracellular)
   Genes: SARI_03748 or MetaCyc_GH9O_4839_MONOMER

14. acetyl-CoA:3-methyl-2-oxobutanoate C-acetyltransferase (thioester-hydrolysing, carboxymethyl-forming), EC 2.3.3.13, 4.1.3.12
   H2O + acetyl-CoA(4-) + 3-methyl-2-oxobutanoate ⇌ H(+) + CoA + (2S)-2-isopropylmalate(2-)  (intracellular)
   Genes: SARI_02889 or MetaCyc_GH9O_142_MONOMER

15. L-Valine:pyruvate aminotransferase, EC 2.6.1.66
   3-methyl-2-oxobutanoate + L-alanine zwitterion ⇌ L-valine zwitterion + pyruvate  (intracellular)
   Genes: SARI_00569 or SARI_03971 or SARI_03749 or MetaCyc_GH9O_4544_MONOMER

16. pyruvate:2-oxobutanoate acetaldehydetransferase (decarboxylating), EC 2.2.1.6, 4.1.3.18
   H(+) + 2-oxobutanoate + pyruvate ⇌ (S)-2-hydroxy-2-ethyl-3-oxobutanoate + CO(2)  (intracellular)
   Genes: SARI_02886 or SARI_02887 or SARI_03750 or SARI_03751 or SARI_03853 or SARI_03854 or MetaCyc_GH9O_146_MONOMER or MetaCyc_GH9O_147_MONOMER or MetaCyc_GH9O_4707_MONOMER or MetaCyc_GH9O_4708_MONOMER or MetaCyc_GH9O_4836_MONOMER or MetaCyc_GH9O_4837_MONOMER

17. (S)-2-Aceto-2-hydroxybutanoate:NADP+ oxidoreductase (isomerizing), EC 1.1.1.86, 5.4.99.3
   (S)-2-hydroxy-2-ethyl-3-oxobutanoate ⇌ (R)-3-hydroxy-3-methyl-2-oxopentanoate  (intracellular)
   Genes: SARI_03745

18. pyruvate:pyruvate acetaldehydetransferase (decarboxylating), EC 2.2.1.6, 4.1.3.18
   H(+) + 2 pyruvate ⇌ CO(2) + 2-acetyllactate  (intracellular)
   Genes: SARI_02886 or SARI_02887 or SARI_03750 or SARI_03751 or SARI_03853 or SARI_03854 or MetaCyc_GH9O_146_MONOMER or MetaCyc_GH9O_147_MONOMER or MetaCyc_GH9O_4707_MONOMER or MetaCyc_GH9O_4708_MONOMER or MetaCyc_GH9O_4836_MONOMER or MetaCyc_GH9O_4837_MONOMER

19. 2-Acetolactate methylmutase, EC 1.1.1.86, 5.4.99.3
   3-hydroxy-3-methyl-2-oxobutanoate ⇌ 2-acetyllactate  (intracellular)
   Genes: SARI_03745

20. R01652, EC 1.1.1.85
   H(+) + (2S)-2-isopropyl-3-oxosuccinate(2-) ⇌ CO(2) + 4-methyl-2-oxopentanoate  (intracellular)
   Genes: SARI_02890

21. L-Valine:NAD+ oxidoreductase(deaminating), EC 1.4.1.23, 1.4.1.9
   H(+) + NADH(2-) + NH4(+) + 3-methyl-2-oxobutanoate ⇌ L-valine zwitterion + H2O + NAD(+)  (intracellular)
   Genes: SARI_00569 or SARI_03749 or SARI_03971

22. L-Isoleucine:NAD+ oxidoreductase(deaminating), EC 1.4.1.9
   H2O + L-isoleucine zwitterion + NAD(+) ⇌ H(+) + NADH(2-) + NH4(+) + (S)-3-methyl-2-oxovalerate  (intracellular)
   Genes: SARI_03749

23. L-threonine ammonia-lyase (2-oxobutanoate-forming), EC 4.3.1.19
   NH4(+) + 2-oxobutanoate ⇌ L-threonine zwitterion  (intracellular)
   Genes: SARI_03747 or SARI_04375 or MetaCyc_GH9O_4037_MONOMER or MetaCyc_GH9O_4840_MONOMER

24. (R)-2-Methylmalate hydro-lyase, EC 4.2.1.35
   H2O + citraconate(2-) ⇌ D-citramalate(2-)  (intracellular)
   Genes: SARI_02891 or SARI_02892

Genes: SARI_03747, SARI_04375, MetaCyc_GH9O_4037_MONOMER, MetaCyc_GH9O_4840_MONOMER, SARI_03749, SARI_00569, SARI_03971, MetaCyc_GH9O_4838_MONOMER, SARI_02891, SARI_02892, SARI_02890, SARI_03745, MetaCyc_GH9O_139_MONOMER, MetaCyc_GH9O_140_MONOMER, MetaCyc_GH9O_3264_MONOMER, SARI_02889, MetaCyc_GH9O_142_MONOMER, MetaCyc_GH9O_4544_MONOMER, SARI_03748, MetaCyc_GH9O_4839_MONOMER, SARI_02886, SARI_02887, SARI_03750, SARI_03751, SARI_03853, SARI_03854, MetaCyc_GH9O_146_MONOMER, MetaCyc_GH9O_147_MONOMER, MetaCyc_GH9O_4707_MONOMER, MetaCyc_GH9O_4708_MONOMER, MetaCyc_GH9O_4836_MONOMER, MetaCyc_GH9O_4837_MONOMER